A KEGG organism pathway
Organism: Escherichia coli SMS-3-5 (environmental) (Prokaryotes > Bacteria > Enterobacteria > Escherichia)
The steps and any description are KEGG's general ones. This genome's genes are matched to them by orthology.

Reactions:
Propenoyl-CoA <=> 3-Hydroxypropionyl-CoA. 3-Hydroxypropionyl-CoA <=> Propenoyl-CoA + H2O (R03045, EC 4.2.1.17). Catalysed by 3-hydroxyacyl-CoA dehydrogenase / enoyl-CoA hydratase / 3-hydroxybutyryl-CoA epimerase: fadJ (EcSMS35_2500); 3-hydroxyacyl-CoA dehydrogenase / enoyl-CoA hydratase / 3-hydroxybutyryl-CoA epimerase / enoyl-CoA isomerase: fadB (EcSMS35_4227).
(R)-Methylmalonyl-CoA <=> Succinyl-CoA (R00833, EC 5.4.99.2). Catalysed by methylmalonyl-CoA mutase: msm (EcSMS35_3053).
Oxaloacetate + Propanoyl-CoA <=> 2-Methylcitrate. 2-Methylcitrate + CoA <=> Propanoyl-CoA + Oxaloacetate + H2O (R00931, EC 2.3.3.5). Catalysed by 2-methylcitrate synthase: prpC (EcSMS35_0364).
2-Methylcitrate => (Z)-But-2-ene-1,2,3-tricarboxylate. 2-Methylcitrate <=> (Z)-But-2-ene-1,2,3-tricarboxylate + H2O (R04424, EC 4.2.1.79). Catalysed by 2-methylcitrate dehydratase: prpD (EcSMS35_0365).
(Z)-But-2-ene-1,2,3-tricarboxylate <=> (2S,3R)-3-Hydroxybutane-1,2,3-tricarboxylate. (2S,3R)-3-Hydroxybutane-1,2,3-tricarboxylate <=> (Z)-But-2-ene-1,2,3-tricarboxylate + H2O (R04425, EC 4.2.1.99). Catalysed by aconitate hydratase 2 / 2-methylisocitrate dehydratase: acnB (EcSMS35_0128).
(2S,3R)-3-Hydroxybutane-1,2,3-tricarboxylate <=> Succinate. (2S,3R)-3-Hydroxybutane-1,2,3-tricarboxylate <=> Pyruvate + Succinate (R00409, EC 4.1.3.30). Catalysed by methylisocitrate lyase: prpB (EcSMS35_0363).
Propanoyl-CoA <=> Propionyladenylate. Propionyladenylate + CoA <=> AMP + Propanoyl-CoA (R00926, EC 6.2.1.1, 6.2.1.17). Catalysed by acetyl-CoA synthetase: acsA (EcSMS35_4531); propionyl-CoA synthetase: prpE (EcSMS35_0366).
Propionyladenylate <=> Propanoate. ATP + Propanoate <=> Diphosphate + Propionyladenylate (R01354, EC 6.2.1.1, 6.2.1.17). Catalysed by acetyl-CoA synthetase: acsA; propionyl-CoA synthetase: prpE.
Propanoyl phosphate <=> Propanoyl-CoA. Propanoyl-CoA + Orthophosphate <=> Propanoyl phosphate + CoA (R00921, EC 2.3.1.8). Catalysed by phosphate acetyltransferase: pta (EcSMS35_2453).
Propanoyl-CoA => Succinyl-CoA. Propanoyl-CoA + Succinate <=> Succinyl-CoA + Propanoate (R11773, EC 2.8.3.27). Catalysed by propionyl-CoA:succinyl-CoA transferase: EcSMS35_3057.
2-Oxobutanoate <=> Propanoyl-CoA. 2-Oxobutanoate + CoA <=> Propanoyl-CoA + Formate (R06987, EC 2.3.1.54). Catalysed by formate C-acetyltransferase: pflB2 (EcSMS35_2218), pflB1 (EcSMS35_3410).
Enzyme N6-(dihydrolipoyl)lysine => Enzyme N6-(lipoyl)lysine. Enzyme N6-(dihydrolipoyl)lysine + NAD+ <=> Enzyme N6-(lipoyl)lysine + NADH + H+ (R07618, EC 1.8.1.4). Catalysed by dihydrolipoyl dehydrogenase: lpdA (EcSMS35_0126).
Propanoate <=> Propanoyl-CoA. Acetyl-CoA + Propanoate <=> Acetate + Propanoyl-CoA (R00928, EC 2.8.3.1). Catalysed by propionate CoA-transferase: EcSMS35_4678.
Propanoate <=> Propanoyl phosphate. ATP + Propanoate <=> ADP + Propanoyl phosphate (R01353, EC 2.7.2.1, 2.7.2.15). Catalysed by acetate kinase: ackA (EcSMS35_2452); propionate kinase: tdcD (EcSMS35_3411).
Propenoyl-CoA => Propanoyl-CoA. Propanoyl-CoA + NADP+ <=> Propenoyl-CoA + NADPH + H+ (R00919, EC 1.3.1.-). Catalysed by acrylyl-CoA reductase (NADPH): EcSMS35_3548.
beta-Alanine <=> 3-Oxopropanoate. beta-Alanine + 2-Oxoglutarate <=> 3-Oxopropanoate + L-Glutamate (R00908, EC 2.6.1.19). Catalysed by 4-aminobutyrate aminotransferase: gabT1 (EcSMS35_1820); 4-aminobutyrate aminotransferase / (S)-3-amino-2-methylpropionate transaminase / 5-aminovalerate transaminase: gabT2 (EcSMS35_2782).
Acetyl-CoA => Malonyl-CoA. ATP + Acetyl-CoA + HCO3- <=> ADP + Orthophosphate + Malonyl-CoA (R00742, EC 6.4.1.2). Catalysed by acetyl-CoA carboxylase, biotin carboxylase subunit: accC (EcSMS35_3551); acetyl-CoA carboxylase carboxyl transferase subunit alpha: accA (EcSMS35_0196); acetyl-CoA carboxylase carboxyl transferase subunit beta: accD (EcSMS35_2472); acetyl-CoA carboxylase biotin carboxyl carrier protein: accB (EcSMS35_3550).
(S)-Methylmalonyl-CoA => Propanoyl-CoA. (S)-Methylmalonyl-CoA <=> Propanoyl-CoA + CO2 (R00923, EC 4.1.1.-). Catalysed by methylmalonyl-CoA decarboxylase: EcSMS35_3055.
Succinate <=> Succinyl-CoA. ATP + Succinate + CoA <=> ADP + Orthophosphate + Succinyl-CoA (R00405, EC 6.2.1.5). Catalysed by succinyl-CoA synthetase alpha subunit: sucD (EcSMS35_0741); succinyl-CoA synthetase beta subunit: sucC (EcSMS35_0740).
Glycerone phosphate => Methylglyoxal. Glycerone phosphate <=> Methylglyoxal + Orthophosphate (R01016, EC 4.2.3.3). Catalysed by methylglyoxal synthase: mgsA (EcSMS35_2156).
Methylglyoxal => Hydroxyacetone. Methylglyoxal + NADPH + H+ <=> Hydroxyacetone + NADP+ (R02528, EC 1.1.1.-). Catalysed by NADP-dependent alcohol dehydrogenase: yqhD (EcSMS35_3296).
Hydroxyacetone => Propane-1,2-diol. Propane-1,2-diol + NAD+ <=> Hydroxyacetone + NADH + H+ (R10717, EC 1.1.1.6). Catalysed by glycerol dehydrogenase: cglD (EcSMS35_4859), gldA (EcSMS35_4393).
Propane-1,2-diol <=> (S)-Lactaldehyde. Propane-1,2-diol + NAD+ <=> (S)-Lactaldehyde + NADH + H+ (R02257, EC 1.1.1.77). Catalysed by lactaldehyde reductase: fucO (EcSMS35_2939).
Methylglyoxal => Hydroxyacetone. Methylglyoxal + NADH + H+ <=> Hydroxyacetone + NAD+ (R10718, EC 1.1.1.-). Catalysed by methylglyoxal reductase: EcSMS35_1420.
(S)-Lactaldehyde <=> Methylglyoxal. (S)-Lactaldehyde + NAD+ <=> Methylglyoxal + NADH + H+ (R10715, EC 1.1.1.6). Catalysed by glycerol dehydrogenase: cglD, gldA.
(S)-Lactate <=> Lactoyl-CoA. Lactoyl-CoA + Propanoate <=> (S)-Lactate + Propanoyl-CoA (R01449, EC 2.8.3.1). Catalysed by propionate CoA-transferase: EcSMS35_4678.

Name of this pathway: Propanoate metabolism - Escherichia coli SMS-3-5 (environmental)
KEGG pathway ecm00640
Class: Metabolism > Carbohydrate metabolism

Modules complete in this genome:
Methylcitrate cycle (M00982)
